765963.4 (emmamglass/PATHGENN): D-Glutamine and D-glutamate metabolism
Organism: Helicobacter pylori PeCan4
3 reactions and 3 genes.
The model file names no subsystems; reactions are grouped by the subsystem or pathway that their identifiers have in BiGG, VMH, KEGG or MetaCyc, so a group may be only a fragment of its pathway.
Gene identifiers with a prefix, such as hpc:HPPC_03145, appear to be sequence matches in KEGG and can belong to other species.

reaction | equation | compartment | EC | gene rule | PMID
rxn02286_c: UDP-N-acetylmuramate:L-alanine ligase (ADP-forming) | L-Alanine + UDP-MurNAc + ATP → UDP-N-acetylmuramoyl-L-alanine + ADP + Phosphate + H+ | cytosol | 6.3.2.8 | hpc:HPPC_03145 | -
rxn02008_c: UDP-N-acetylmuramoyl-L-alanine:D-glutamate ligase(ADP-forming) | D-Glutamate + UDP-N-acetylmuramoyl-L-alanine + ATP → UDP-N-acetylmuramoyl-L-alanyl-D-glutamate + ADP + Phosphate + H+ | cytosol | 6.3.2.9 | hpc:HPPC_02435 | -
rxn00193_c: Glutamate Racemase | L-Glutamate ⇌ D-Glutamate | cytosol | 5.1.1.3 | hpc:HPPC_02720 | -